A KEGG organism pathway
Organism: Novosphingobium sp. ES2-1 (Prokaryotes > Bacteria > Alphaproteobacteria > Novosphingobium)
Derived from the reference map by orthology, which does not show that the pathway is active here.
Only part of this genome's gene assignments is listed here.

Genes
* IM701_13570: 16S ribosomal RNA [K01977]
* rplA (IM701_12315): large subunit ribosomal protein L1 [K02863]
* rplJ (IM701_14750): large subunit ribosomal protein L10 [K02864]
* rplK (IM701_12320): large subunit ribosomal protein L11 [K02867]
* rplM (IM701_00525): 50S ribosomal protein L13 [K02871]
* rplN (IM701_11805): large subunit ribosomal protein L14 [K02874]
* rplP (IM701_11820): large subunit ribosomal protein L16 [K02878]
* rplQ (IM701_04965): large subunit ribosomal protein L17 [K02879]
* rplR (IM701_11775): large subunit ribosomal protein L18 [K02881]
* rplB (IM701_11840): large subunit ribosomal protein L2 [K02886]
* rplT (IM701_13645): large subunit ribosomal protein L20 [K02887]
* rplU (IM701_03330): large subunit ribosomal protein L21 [K02888]
* rplV (IM701_11830): large subunit ribosomal protein L22 [K02890]
* rplX (IM701_11800): large subunit ribosomal protein L24 [K02895]
* rpmA (IM701_03335): large subunit ribosomal protein L27 [K02899]
* rpmB (IM701_00305): large subunit ribosomal protein L28 [K02902]
* rpmC (IM701_11815): large subunit ribosomal protein L29 [K02904]
* rplC (IM701_11855): large subunit ribosomal protein L3 [K02906]
* rpmD (IM701_11765): large subunit ribosomal protein L30 [K02907]
* rpmE (IM701_10500): large subunit ribosomal protein L31 [K02909]
* rpmF (IM701_05605): large subunit ribosomal protein L32 [K02911]
* rpmG (IM701_00780): large subunit ribosomal protein L33 [K02913]
* rpmH (IM701_01600): large subunit ribosomal protein L34 [K02914]
* rpmI (IM701_13640): large subunit ribosomal protein L35 [K02916]
* rpmJ (IM701_00595): large subunit ribosomal protein L36 [K02919]
* rplE (IM701_11795): large subunit ribosomal protein L5 [K02931]
* rplF (IM701_11780): 50S ribosomal protein L6 [K02933]
* rplL (IM701_14755): large subunit ribosomal protein L7/L12 [K02935]
* rplI (IM701_10305): large subunit ribosomal protein L9 [K02939]
* rpsA (IM701_11495): small subunit ribosomal protein S1 [K02945]
* rpsK (IM701_04955): small subunit ribosomal protein S11 [K02948]
* rpsM (IM701_04950): small subunit ribosomal protein S13 [K02952]
* rpsN (IM701_11790): small subunit ribosomal protein S14 [K02954]
* rpsO (IM701_04250): small subunit ribosomal protein S15 [K02956]
* rpsP (IM701_10370): small subunit ribosomal protein S16 [K02959]
* rpsQ (IM701_11810): small subunit ribosomal protein S17 [K02961]
* IM701_10300: 30S ribosomal protein S18 [K02963]
* rpsS (IM701_11835): small subunit ribosomal protein S19 [K02965]
* rpsB (IM701_10555): small subunit ribosomal protein S2 [K02967]
* rpsC (IM701_11825): small subunit ribosomal protein S3 [K02982]
* rpsD (IM701_06230): small subunit ribosomal protein S4 [K02986]
* rpsE (IM701_11770): small subunit ribosomal protein S5 [K02988]
* rpsF (IM701_10295): small subunit ribosomal protein S6 [K02990]
* rpsG (IM701_11875): small subunit ribosomal protein S7 [K02992]
* rpsH (IM701_11785): small subunit ribosomal protein S8 [K02994]
* rpsI (IM701_00530): small subunit ribosomal protein S9 [K02996]

Name of this pathway: Ribosome - Novosphingobium sp. ES2-1
KEGG pathway novo03010
Class: Genetic Information Processing > Translation
